One subsystem of Path2Models BMID000000141025, a genome-scale metabolic model of Buchnera aphidicola subsp. Cinara cedri (strain Cc): 1 reaction and 2 genes.
The model assigns no subsystems; reactions are grouped by the KEGG pathway of their KEGG reaction, so a group may be only a fragment of its pathway. Arrows are two-way because the pipeline did not curate directions.

- (6R)-5,10-methylenetetrahydrofolate + H2O + glycine ⇌ L-serine + (6S)-5,6,7,8-tetrahydrofolate in the intracellular. 5,10-Methylenetetrahydrofolate:glycine hydroxymethyltransferase (EC 2.1.2.1), encoded by BCc_178 or MetaCyc_BU289_MONOMER.

Subsystem: Cyanoamino acid metabolism